# Pentose phosphate pathway - Bacillus anthracis Ames Ancestor
KEGG pathway bar00030
Organism: Bacillus anthracis Ames Ancestor (Prokaryotes > Bacteria > Bacilli > Bacillus)
Projected from a reference pathway through KEGG orthologs, so not all of it need apply to this organism.
Class: Metabolism > Carbohydrate metabolism

Pentose phosphate pathway (Pentose phosphate cycle) (module M00004, complete in this genome):
1) beta-D-Glucose 6-phosphate => D-Glucono-1,5-lactone 6-phosphate. beta-D-Glucose 6-phosphate + NADP+ <=> D-Glucono-1,5-lactone 6-phosphate + NADPH + H+ (R02736, EC 1.1.1.363, 1.1.1.49). Catalysed by glucose-6-phosphate 1-dehydrogenase: zwf (GBAA_3433). Alternatively: beta-D-Glucose 6-phosphate + NAD+ <=> D-Glucono-1,5-lactone 6-phosphate + NADH + H+ (R10907, EC 1.1.1.363). Catalysed by glucose-6-phosphate 1-dehydrogenase: zwf.
2) D-Glucono-1,5-lactone 6-phosphate => 6-Phospho-D-gluconate. D-Glucono-1,5-lactone 6-phosphate + H2O <=> 6-Phospho-D-gluconate (R02035, EC 3.1.1.31). Catalysed by 6-phosphogluconolactonase: GBAA_3427.
3) 6-Phospho-D-gluconate => D-Ribulose 5-phosphate. 6-Phospho-D-gluconate + NADP+ <=> D-Ribulose 5-phosphate + CO2 + NADPH + H+ (R01528, EC 1.1.1.44). Catalysed by 6-phosphogluconate dehydrogenase: GBAA_3431, yqjI (GBAA_0164). Alternatively: 6-Phospho-D-gluconate + NAD+ <=> D-Ribulose 5-phosphate + CO2 + NADH + H+ (R10221, EC 1.1.1.343). Catalysed by 6-phosphogluconate dehydrogenase: GBAA_3431, yqjI.
4) D-Ribulose 5-phosphate <=> D-Xylulose 5-phosphate (R01529, EC 5.1.3.1). Catalysed by ribulose-phosphate 3-epimerase: rpe (GBAA_3998).
5) From the product of step 3: D-Ribulose 5-phosphate <=> D-Ribose 5-phosphate. D-Ribose 5-phosphate <=> D-Ribulose 5-phosphate (R01056, EC 5.3.1.6). Catalysed by ribose 5-phosphate isomerase A: rpiA (GBAA_2791); ribose 5-phosphate isomerase B: GBAA_5560.
6) D-Ribose 5-phosphate + D-Xylulose 5-phosphate <=> Sedoheptulose 7-phosphate + D-Glyceraldehyde 3-phosphate. Sedoheptulose 7-phosphate + D-Glyceraldehyde 3-phosphate <=> D-Ribose 5-phosphate + D-Xylulose 5-phosphate (R01641, EC 2.2.1.1). Catalysed by transketolase: tkt1 (GBAA_3432), tkt2 (GBAA_3744).
7) Sedoheptulose 7-phosphate + D-Glyceraldehyde 3-phosphate <=> D-Erythrose 4-phosphate + D-Fructose 6-phosphate (R08575, EC 2.2.1.2). Catalysed by transaldolase: GBAA_3430, GBAA_0670.
8) D-Erythrose 4-phosphate + D-Xylulose 5-phosphate <=> D-Fructose 6-phosphate + D-Glyceraldehyde 3-phosphate. D-Fructose 6-phosphate + D-Glyceraldehyde 3-phosphate <=> D-Erythrose 4-phosphate + D-Xylulose 5-phosphate (R01067, EC 2.2.1.1). Catalysed by transketolase: tkt1, tkt2.
9) D-Fructose 6-phosphate <=> alpha-D-Glucose 6-phosphate. alpha-D-Glucose 6-phosphate <=> D-Fructose 6-phosphate (R13199, EC 5.3.1.9). Catalysed by glucose-6-phosphate isomerase: pgi (GBAA_5130).
10) alpha-D-Glucose 6-phosphate <=> beta-D-Glucose 6-phosphate (R02739, EC 5.3.1.9). Catalysed by glucose-6-phosphate isomerase: pgi.

Formaldehyde assimilation, ribulose monophosphate pathway (module M00345, partly present):
1) D-Ribulose 5-phosphate + Formaldehyde <=> D-arabino-Hex-3-ulose 6-phosphate. Reaction R05338. No gene is listed for this step.
2) D-arabino-Hex-3-ulose 6-phosphate <=> D-Fructose 6-phosphate. Reaction R05339. No gene is listed for this step.
3) D-Fructose 6-phosphate => D-Fructose 1,6-bisphosphate. ATP + D-Fructose 6-phosphate <=> ADP + D-Fructose 1,6-bisphosphate (R00756, EC 2.7.1.11). Catalysed by 6-phosphofructokinase 1: pfkA (GBAA_4844).
4) D-Fructose 1,6-bisphosphate <=> D-Glyceraldehyde 3-phosphate. D-Fructose 1,6-bisphosphate <=> Glycerone phosphate + D-Glyceraldehyde 3-phosphate (R01068, EC 4.1.2.13). Catalysed by fructose-bisphosphate aldolase, class II: fba1 (GBAA_2516), fba2 (GBAA_5580).

Further reactions:
D-Ribose 5-phosphate <=> 5-Phospho-alpha-D-ribose 1-diphosphate. ATP + D-Ribose 5-phosphate <=> AMP + 5-Phospho-alpha-D-ribose 1-diphosphate (R01049, EC 2.7.6.1). Catalysed by ribose-phosphate pyrophosphokinase: prsA (GBAA_0049).
2-Dehydro-3-deoxy-D-gluconate => 2-Dehydro-3-deoxy-6-phospho-D-gluconate. ATP + 2-Dehydro-3-deoxy-D-gluconate <=> ADP + 2-Dehydro-3-deoxy-6-phospho-D-gluconate (R01541, EC 2.7.1.45). Catalysed by 2-dehydro-3-deoxygluconokinase: GBAA_5097.
D-Glyceraldehyde 3-phosphate => 3-Phospho-D-glycerate. D-Glyceraldehyde 3-phosphate + NADP+ + H2O <=> 3-Phospho-D-glycerate + NADPH + H+ (R01058, EC 1.2.1.9). Catalysed by glyceraldehyde-3-phosphate dehydrogenase (NADP+): gapN (GBAA_0849).
D-Fructose 1,6-bisphosphate => D-Fructose 6-phosphate. D-Fructose 1,6-bisphosphate + H2O <=> D-Fructose 6-phosphate + Orthophosphate (R00762, EC 3.1.3.11). Catalysed by fructose-1,6-bisphosphatase II: fbp2 (GBAA_5576), fbp1 (GBAA_5195).
alpha-D-Glucose 6-phosphate <=> beta-D-Fructose 6-phosphate (R02740, EC 5.3.1.9). Catalysed by glucose-6-phosphate isomerase: pgi.
D-Gluconic acid => 6-Phospho-D-gluconate. ATP + D-Gluconic acid <=> ADP + 6-Phospho-D-gluconate (R01737, EC 2.7.1.12). Catalysed by gluconokinase: gntK (GBAA_3428).
D-Gluconic acid <=> 2-Keto-D-gluconic acid. D-Gluconic acid + NADP+ <=> 2-Keto-D-gluconic acid + NADPH + H+ (R01739, EC 1.1.1.215). Catalysed by glyoxylate/hydroxypyruvate/2-ketogluconate reductase: GBAA_5135.
D-Ribose <=> D-Ribose 5-phosphate. ATP + D-Ribose <=> ADP + D-Ribose 5-phosphate (R01051, EC 2.7.1.15). Catalysed by ribokinase: rbsK (GBAA_0665).
alpha-D-Ribose 1-phosphate <=> D-Ribose 5-phosphate (R01057, EC 5.4.2.2, 5.4.2.7). Catalysed by phosphoglucomutase: GBAA_5153; phosphopentomutase: deoB (GBAA_4309).
beta-D-Glucose <=> D-Glucono-1,5-lactone. beta-D-Glucose + NAD+ <=> D-Glucono-1,5-lactone + NADH + H+ (R01520, EC 1.1.1.47). Catalysed by glucose 1-dehydrogenase: gdH (GBAA_4968).
beta-D-Glucose <=> D-Glucono-1,5-lactone. beta-D-Glucose + NADP+ <=> D-Glucono-1,5-lactone + NADPH + H+ (R01521, EC 1.1.1.47). Catalysed by glucose 1-dehydrogenase: gdH.
2-Deoxy-D-ribose 1-phosphate <=> 2-Deoxy-D-ribose 5-phosphate (R02749, EC 5.4.2.7). Catalysed by phosphopentomutase: deoB.
2-Deoxy-D-ribose 5-phosphate <=> D-Glyceraldehyde 3-phosphate. 2-Deoxy-D-ribose 5-phosphate <=> D-Glyceraldehyde 3-phosphate + Acetaldehyde (R01066, EC 4.1.2.4). Catalysed by deoxyribose-phosphate aldolase: dra (GBAA_1892).
Deoxyribose <=> 2-Deoxy-D-ribose 5-phosphate. 2-Deoxy-D-ribose 5-phosphate + ADP <=> Deoxyribose + ATP (R02750, EC 2.7.1.15). Catalysed by ribokinase: rbsK.

Modules complete in this genome:
Pentose phosphate pathway (Pentose phosphate cycle) (M00004)
PRPP biosynthesis, ribose-5P => PRPP (M00005)
Pentose phosphate pathway, oxidative phase, glucose-6P => ribulose-5P (M00006)
Pentose phosphate pathway, non-oxidative phase, fructose-6P => ribose-5P (M00007)
